# De Novo Triacylglycerol Biosynthesis TG(22:2(13Z,16Z)/24:0/24:1(15Z)) (SMP0092367, PW093388)

Organism: Rattus norvegicus
Category: Metabolic

## Summary
A triglyceride (TG, triacylglycerol, TAG, or triacylglyceride) is an ester derived from glycerol and three fatty acids. Triglycerides are the main constituents of body fat in humans and other animals, as well as vegetable fat. They are also present in the blood to enable the bidirectional transference of adipose fat and blood glucose from the liver, and are a major component of human skin oils (Wikipedia). De novo biosynthesis of triglycerides is also known as the phosphatidic acid pathway, and it is mainly associated with the liver and adipose tissue. All membrane-localized enzymes are coloured dark green in the image. First, dihydroxyacetone phosphate (or glycerone phosphate) from glycolysis is used by the cytosolic enzyme glycerol-3-phosphate dehydrogenase [NAD(+)] to synthesize sn-glycerol 3-phosphate. Second, the mitochondrial outer membrane enzyme glycerol-3-phosphate acyltransferase esterifies an acyl-group to the sn-1 position of sn-glycerol 3-phosphate to form 1-acyl-sn-glycerol 3-phosphate (lysophosphatidic acid or LPA). The next three steps are localized to the endoplasmic reticulum membrane. The enzyme 1-acyl-sn-glycerol-3-phosphate acyltransferase converts LPA into phosphatidic acid (1,2-diacyl-sn-glycerol 3-phosphate) by esterifying an acyl-group to the sn-2 position of the glycerol backbone. Next, magnesium-dependent phosphatidate phosphatase catalyzes the conversion of phosphatidic acid into diacylglycerol. Last, the enzyme diacylglycerol O-acyltransferase synthesizes triacylglycerol from diacylglycerol and a fatty acyl-CoA.

## Proteins
Glycerol-3-phosphate dehydrogenase [NAD(+)] (Gpd1l, D3ZAP9); Glycerol-3-phosphate acyltransferase 2, mitochondrial (Gpat2, D3ZI76); 1-acylglycerol-3-phosphate O-acyltransferase 1; Lipin 2; Diacylglycerol O-acyltransferase 1 (Dgat1, Q9ERM3)

## Metabolites
Coenzyme A; DG(22:2(13Z,16Z)/24:0/0:0); Dihydroxyacetone phosphate; Docosadienoyl-CoA; Glycerol 3-phosphate; Hydrogen Ion; LPA(22:2(13Z,16Z)/0:0); NAD; NADH; Nervonoyl-CoA; PA(22:2(13Z,16Z)/24:0); Phosphate; TG(22:2(13Z,16Z)/24:0/24:1(15Z)); Tetracosanoyl-CoA; Water

## Reactions
1. NADH + Dihydroxyacetone phosphate + Hydrogen Ion => NAD + Glycerol 3-phosphate; enzyme: Glycerol-3-phosphate dehydrogenase [NAD(+)], cytoplasmic (Gpd1l)
2. Docosadienoyl-CoA + Glycerol 3-phosphate => Coenzyme A + LPA(22:2(13Z,16Z)/0:0); enzyme: Glycerol-3-phosphate acyltransferase 2, mitochondrial (Gpat2)
3. Transport: LPA(22:2(13Z,16Z)/0:0) [Mitochondrial Outer Membrane] => LPA(22:2(13Z,16Z)/0:0) [Endoplasmic Reticulum Membrane]
4. Tetracosanoyl-CoA + LPA(22:2(13Z,16Z)/0:0) => Coenzyme A + PA(22:2(13Z,16Z)/24:0); enzyme: 1-acylglycerol-3-phosphate O-acyltransferase 1
5. Water + PA(22:2(13Z,16Z)/24:0) => Phosphate + DG(22:2(13Z,16Z)/24:0/0:0); enzyme: Lipin 2
6. Nervonoyl-CoA + DG(22:2(13Z,16Z)/24:0/0:0) => Coenzyme A + TG(22:2(13Z,16Z)/24:0/24:1(15Z)); enzyme: Diacylglycerol O-acyltransferase (Dgat1)

## Linked pathways
Glycolysis via Dihydroxyacetone phosphate